Tryptophan metabolism in an organism or community that the file does not name
Subsystem of target_model_Cluster23_nrps_ladderane (kaist-sbml/gem), a genome-scale metabolic model of an organism or community that the file does not name. It holds 11 reactions and 14 genes.

1. 5-Hydroxy-L-tryptophan decarboxy-lyase
   H+ + 5-hydroxy-L-tryptophan zwitterion <=> CO2 + serotonin  (cytoplasm)
   Genes: SVEN_RS03080

2. L-tryptophan:oxygen 2-oxidoreductase (decarboxylating)
   O2 + L-Tryptophan <=> CO2 + H2O + indole-3-acetamide  (cytoplasm)
   Genes: SVEN_RS05105

3. Indole-3-acetamide amidohydrolase
   H2O + indole-3-acetamide <=> (indol-3-yl)acetate + Ammonium  (cytoplasm)
   Genes: SVEN_RS28565

4. Indole-3-acetaldehyde:NAD+ oxidoreductase
   Nicotinamide adenine dinucleotide + H2O + indole-3-acetaldehyde <=> 2 H+ + (indol-3-yl)acetate + Nicotinamide adenine dinucleotide - reduced  (cytoplasm)
   Genes: SVEN_RS17835

5. N-Formylanthranilate amidohydrolase
   N-Formylanthranilate + H2O <=> H+ + Formate + Anthranilate  (cytoplasm)
   Genes: SVEN_RS21005

6. N-Formyl-L-kynurenine amidohydrolase
   H+ + Formate + L-Kynurenine <=> H2O + L-Formylkynurenine  (cytoplasm)
   Genes: SVEN_RS21005

7. Aryl-formylamine amidohydrolase
   5-hydroxy-N-formylkynurenine + H2O <=> H+ + 5-hydroxy-L-kynurenine + Formate  (cytoplasm)
   Genes: SVEN_RS21005

8. 5-Hydroxykynurenamine decarboxy-lyase
   H+ + 5-hydroxy-L-kynurenine <=> 5-hydroxykynurenamine + CO2  (cytoplasm)
   Genes: SVEN_RS03080

9. L-Tryptophan decarboxy-lyase
   H+ + L-Tryptophan <=> CO2 + tryptaminium  (cytoplasm)
   Genes: SVEN_RS03080

10. 2-Amino-3-carboxymuconate semialdehyde carboxy-lyase
   H+ + aminocarboxymuconate semialdehyde <=> CO2 + 2-aminomuconic 6-semialdehyde  (cytoplasm)
   Genes: SVEN_RS15310 or SVEN_RS18650 or SVEN_RS00290 or SVEN_RS31600 or SVEN_RS14705 or SVEN_RS20985 or SVEN_RS07205 or SVEN_RS07200 or SVEN_RS07660

11. 5-Hydroxyindoleacetaldehyde:NAD+ oxidoreductase
   2 H+ + Nicotinamide adenine dinucleotide - reduced + (5-hydroxyindol-3-yl)acetate <=> Nicotinamide adenine dinucleotide + (5-hydroxyindol-3-yl)acetaldehyde + H2O  (cytoplasm)
   Genes: SVEN_RS17835

Genes: SVEN_RS03080, SVEN_RS21005, SVEN_RS05105, SVEN_RS28565, SVEN_RS17835, SVEN_RS15310, SVEN_RS18650, SVEN_RS00290, SVEN_RS31600, SVEN_RS14705, SVEN_RS20985, SVEN_RS07205, SVEN_RS07200, SVEN_RS07660